Transport in an organism or community that the file does not name (part 1 of 2)
Subsystem of Photobacterium_sp_A22_bc66_testmultiplegenomes (TheMEMOLab/SalmonMicrobialGenomeAtlas_SMGA), a genome-scale metabolic model of an organism or community that the file does not name. It holds 165 reactions and 264 genes.
The model file names no subsystems; reactions are grouped by the subsystem or pathway that their identifiers have in BiGG, VMH, KEGG or MetaCyc, so a group may be only a fragment of its pathway.

1. trehalose transport via PEP Pyr PTS
   Trehalose [extracellular space] + Phosphoenolpyruvate [cytosol] <-> Pyruvate [cytosol] + Alpha,alpha'-Trehalose 6-phosphate [cytosol]
   Genes: Photobacterium_sp._A22_bc66__testmultiplegenomes.RAST.CDS.2797 or Photobacterium_sp._A22_bc66__testmultiplegenomes.RAST.CDS.2797 or (Photobacterium_sp._A22_bc66__testmultiplegenomes.RAST.CDS.3156 or Photobacterium_sp._A22_bc66__testmultiplegenomes.RAST.CDS.3900)

2. N Acetyl D glucosamine transport via PEP Pyr PTS
   N-Acetyl-D-glucosamine [extracellular space] + Phosphoenolpyruvate [cytosol] <-> Pyruvate [cytosol] + N-Acetyl-D-glucosamine 6-phosphate [cytosol]
   Genes: Photobacterium_sp._A22_bc66__testmultiplegenomes.RAST.CDS.3156 or Photobacterium_sp._A22_bc66__testmultiplegenomes.RAST.CDS.3900

3. arbutin transport via PEP Pyr PTS
   Arbutin [extracellular space] + Phosphoenolpyruvate [cytosol] <-> Pyruvate [cytosol] + Arbutin 6-phosphate [cytosol]
   Genes: Photobacterium_sp._A22_bc66__testmultiplegenomes.RAST.CDS.3156 or Photobacterium_sp._A22_bc66__testmultiplegenomes.RAST.CDS.3900

4. cellobiose transport via PEP Pyr PTS
   Cellobiose [extracellular space] + Phosphoenolpyruvate [cytosol] <-> Pyruvate [cytosol] + 6-Phospho-beta-D-glucosyl-(1,4)-D-glucose [cytosol]
   Genes: (Photobacterium_sp._A22_bc66__testmultiplegenomes.RAST.CDS.1150 or Photobacterium_sp._A22_bc66__testmultiplegenomes.RAST.CDS.2471) or Photobacterium_sp._A22_bc66__testmultiplegenomes.RAST.CDS.1149 or Photobacterium_sp._A22_bc66__testmultiplegenomes.RAST.CDS.1148

5. D fructose transport via PEP Pyr PTS
   D-Fructose [extracellular space] + Phosphoenolpyruvate [cytosol] <-> Pyruvate [cytosol] + D-Fructose 1-phosphate [cytosol]
   Genes: (Photobacterium_sp._A22_bc66__testmultiplegenomes.RAST.CDS.2472 or Photobacterium_sp._A22_bc66__testmultiplegenomes.RAST.CDS.2368) or (Photobacterium_sp._A22_bc66__testmultiplegenomes.RAST.CDS.3904 and (Photobacterium_sp._A22_bc66__testmultiplegenomes.RAST.CDS.3156 or Photobacterium_sp._A22_bc66__testmultiplegenomes.RAST.CDS.3900)) or Photobacterium_sp._A22_bc66__testmultiplegenomes.RAST.CDS.2368 or (Photobacterium_sp._A22_bc66__testmultiplegenomes.RAST.CDS.2472 or Photobacterium_sp._A22_bc66__testmultiplegenomes.RAST.CDS.2365) or (Photobacterium_sp._A22_bc66__testmultiplegenomes.RAST.CDS.2365 or Photobacterium_sp._A22_bc66__testmultiplegenomes.RAST.CDS.2472)

6. Galactitol transport via PEP Pyr PTS
   Galactitol [extracellular space] + Phosphoenolpyruvate [cytosol] <-> Pyruvate [cytosol] + Galactitol 1-phosphate [cytosol]
   Genes: Photobacterium_sp._A22_bc66__testmultiplegenomes.RAST.CDS.3156 or Photobacterium_sp._A22_bc66__testmultiplegenomes.RAST.CDS.3900

7. D glucosamine transport via PEP Pyr PTS
   D-Glucosamine [extracellular space] + Phosphoenolpyruvate [cytosol] <-> Pyruvate [cytosol] + D-Glucosamine 6-phosphate [cytosol]
   Genes: Photobacterium_sp._A22_bc66__testmultiplegenomes.RAST.CDS.3900 or Photobacterium_sp._A22_bc66__testmultiplegenomes.RAST.CDS.3156

8. maltose transport via PEP Pyr PTS
   Maltose [extracellular space] + Phosphoenolpyruvate [cytosol] <-> Pyruvate [cytosol] + Maltose 6'-phosphate [cytosol]
   Genes: (Photobacterium_sp._A22_bc66__testmultiplegenomes.RAST.CDS.4778 or Photobacterium_sp._A22_bc66__testmultiplegenomes.RAST.CDS.5099 or Photobacterium_sp._A22_bc66__testmultiplegenomes.RAST.CDS.5070) or (Photobacterium_sp._A22_bc66__testmultiplegenomes.RAST.CDS.3900 or Photobacterium_sp._A22_bc66__testmultiplegenomes.RAST.CDS.3156)

9. D mannose transport via PEP Pyr PTS
   D-Mannose [extracellular space] + Phosphoenolpyruvate [cytosol] <-> Pyruvate [cytosol] + D-Mannose 6-phosphate [cytosol]
   Genes: Photobacterium_sp._A22_bc66__testmultiplegenomes.RAST.CDS.1978 or (Photobacterium_sp._A22_bc66__testmultiplegenomes.RAST.CDS.3156 or Photobacterium_sp._A22_bc66__testmultiplegenomes.RAST.CDS.3900) or (Photobacterium_sp._A22_bc66__testmultiplegenomes.RAST.CDS.1198 or Photobacterium_sp._A22_bc66__testmultiplegenomes.RAST.CDS.1197) or (Photobacterium_sp._A22_bc66__testmultiplegenomes.RAST.CDS.1198 or Photobacterium_sp._A22_bc66__testmultiplegenomes.RAST.CDS.1197) or (Photobacterium_sp._A22_bc66__testmultiplegenomes.RAST.CDS.1977 or Photobacterium_sp._A22_bc66__testmultiplegenomes.RAST.CDS.1198 or Photobacterium_sp._A22_bc66__testmultiplegenomes.RAST.CDS.1197) or Photobacterium_sp._A22_bc66__testmultiplegenomes.RAST.CDS.1976

10. Mannose 6 phosphate transport via phosphate antiport periplasm
   2 Phosphate [cytosol] + D-Mannose 6-phosphate [extracellular space] <-> 2 Phosphate [extracellular space] + D-Mannose 6-phosphate [cytosol]
   Genes: Photobacterium_sp._A22_bc66__testmultiplegenomes.RAST.CDS.1620

11. mannitol transport via PEP Pyr PTS
   D-Mannitol [extracellular space] + Phosphoenolpyruvate [cytosol] <-> Pyruvate [cytosol] + D-Mannitol 1-phosphate [cytosol]
   Genes: (Photobacterium_sp._A22_bc66__testmultiplegenomes.RAST.CDS.3156 or Photobacterium_sp._A22_bc66__testmultiplegenomes.RAST.CDS.3900) or Photobacterium_sp._A22_bc66__testmultiplegenomes.RAST.CDS.5018 or Photobacterium_sp._A22_bc66__testmultiplegenomes.RAST.CDS.5018 or Photobacterium_sp._A22_bc66__testmultiplegenomes.RAST.CDS.5018

12. salicin transport via PEP Pyr PTS
   Salicin [extracellular space] + Phosphoenolpyruvate [cytosol] <-> Pyruvate [cytosol] + salc6p [cytosol]
   Genes: Photobacterium_sp._A22_bc66__testmultiplegenomes.RAST.CDS.3156 or Photobacterium_sp._A22_bc66__testmultiplegenomes.RAST.CDS.3900

13. sucrose transport via PEP Pyr PTS
   Sucrose [extracellular space] + Phosphoenolpyruvate [cytosol] <-> Pyruvate [cytosol] + Sucrose 6-phosphate [cytosol]
   Genes: Photobacterium_sp._A22_bc66__testmultiplegenomes.RAST.CDS.3900 or Photobacterium_sp._A22_bc66__testmultiplegenomes.RAST.CDS.3156

14. Fructose transport via PEP Pyr PTS f6p generating periplasm
   D-Fructose [extracellular space] + Phosphoenolpyruvate [cytosol] <-> Pyruvate [cytosol] + D-Fructose 6-phosphate [cytosol]
   Genes: Photobacterium_sp._A22_bc66__testmultiplegenomes.RAST.CDS.1976

15. D sorbitol transport via PEP Pyr PTS periplasm
   D-Sorbitol [extracellular space] + Phosphoenolpyruvate [cytosol] <-> Pyruvate [cytosol] + D-Sorbitol 6-phosphate [cytosol]
   Genes: Photobacterium_sp._A22_bc66__testmultiplegenomes.RAST.CDS.3900 or Photobacterium_sp._A22_bc66__testmultiplegenomes.RAST.CDS.3156

16. phosphate transporting ATPase, EC 3.6.3.27, 3.A.1.7.-, 7.3.2.1
   ATP [cytosol] + H2O [cytosol] + Phosphate [extracellular space] -> H+ [cytosol] + ADP [cytosol] + 2 Phosphate [cytosol]
   Genes: (Photobacterium_sp._A22_bc66__testmultiplegenomes.RAST.CDS.3802 or Photobacterium_sp._A22_bc66__testmultiplegenomes.RAST.CDS.2655 or Photobacterium_sp._A22_bc66__testmultiplegenomes.RAST.CDS.3296) or (Photobacterium_sp._A22_bc66__testmultiplegenomes.RAST.CDS.3291 or Photobacterium_sp._A22_bc66__testmultiplegenomes.RAST.CDS.2656) or (Photobacterium_sp._A22_bc66__testmultiplegenomes.RAST.CDS.2658 or Photobacterium_sp._A22_bc66__testmultiplegenomes.RAST.CDS.3288) or (Photobacterium_sp._A22_bc66__testmultiplegenomes.RAST.CDS.3337 or Photobacterium_sp._A22_bc66__testmultiplegenomes.RAST.CDS.2015 or Photobacterium_sp._A22_bc66__testmultiplegenomes.RAST.CDS.5023) or (Photobacterium_sp._A22_bc66__testmultiplegenomes.RAST.CDS.3289 or Photobacterium_sp._A22_bc66__testmultiplegenomes.RAST.CDS.3290 or Photobacterium_sp._A22_bc66__testmultiplegenomes.RAST.CDS.2657)

17. Heme transport via ABC system
   ATP [cytosol] + H2O [cytosol] + Protoheme [extracellular space] -> H+ [cytosol] + ADP [cytosol] + Phosphate [cytosol] + Protoheme [cytosol]
   Genes: Photobacterium_sp._A22_bc66__testmultiplegenomes.RAST.CDS.3085 or Photobacterium_sp._A22_bc66__testmultiplegenomes.RAST.CDS.3084 or Photobacterium_sp._A22_bc66__testmultiplegenomes.RAST.CDS.3086 or Photobacterium_sp._A22_bc66__testmultiplegenomes.RAST.CDS.3083

18. sulfate transporting ATPase, EC 3.6.3.25
   ATP [cytosol] + H2O [cytosol] + Sulfate [extracellular space] -> H+ [cytosol] + ADP [cytosol] + Phosphate [cytosol] + Sulfate [cytosol]
   Genes: Photobacterium_sp._A22_bc66__testmultiplegenomes.RAST.CDS.3153

19. sulfate transport in via proton symport, EC 2.A.53.-.-
   H+ [extracellular space] + Sulfate [extracellular space] <-> H+ [cytosol] + Sulfate [cytosol]
   Genes: Photobacterium_sp._A22_bc66__testmultiplegenomes.RAST.CDS.1050 or Photobacterium_sp._A22_bc66__testmultiplegenomes.RAST.CDS.2840 or Photobacterium_sp._A22_bc66__testmultiplegenomes.RAST.CDS.1651

20. ATP phosphohydrolase polar amino acid importing, EC 3.6.3.21, 3.A.1.3.-
   ATP [cytosol] + H2O [cytosol] + L-Arginine [extracellular space] -> H+ [cytosol] + ADP [cytosol] + Phosphate [cytosol] + L-Arginine [cytosol]
   Genes: Photobacterium_sp._A22_bc66__testmultiplegenomes.RAST.CDS.2488 or Photobacterium_sp._A22_bc66__testmultiplegenomes.RAST.CDS.2486 or Photobacterium_sp._A22_bc66__testmultiplegenomes.RAST.CDS.1178 or Photobacterium_sp._A22_bc66__testmultiplegenomes.RAST.CDS.2489 or Photobacterium_sp._A22_bc66__testmultiplegenomes.RAST.CDS.1180 or Photobacterium_sp._A22_bc66__testmultiplegenomes.RAST.CDS.2487

21. TRANS RXNBWI 115637cemaizeexpARG
   L-Arginine [extracellular space] + H+ [extracellular space] <-> H+ [cytosol] + L-Arginine [cytosol]
   Genes: unknown gene

22. arginineornithine antiporter periplasm
   L-Arginine [extracellular space] + Ornithine [cytosol] <-> Ornithine [extracellular space] + L-Arginine [cytosol]
   Genes: Photobacterium_sp._A22_bc66__testmultiplegenomes.RAST.CDS.4718 or Photobacterium_sp._A22_bc66__testmultiplegenomes.RAST.CDS.2363 or Photobacterium_sp._A22_bc66__testmultiplegenomes.RAST.CDS.3510 or Photobacterium_sp._A22_bc66__testmultiplegenomes.RAST.CDS.3866

23. ornithine transport via ABC system, EC 3.6.3.21
   ATP [cytosol] + H2O [cytosol] + Ornithine [extracellular space] -> H+ [cytosol] + ADP [cytosol] + Phosphate [cytosol] + Ornithine [cytosol]
   Genes: (Photobacterium_sp._A22_bc66__testmultiplegenomes.RAST.CDS.1179 or Photobacterium_sp._A22_bc66__testmultiplegenomes.RAST.CDS.4097) or Photobacterium_sp._A22_bc66__testmultiplegenomes.RAST.CDS.1178 or Photobacterium_sp._A22_bc66__testmultiplegenomes.RAST.CDS.1180 or Photobacterium_sp._A22_bc66__testmultiplegenomes.RAST.CDS.1181

24. ATP phosphohydrolase polar amino acid importing, EC 3.6.3.21, 7.4.2.1
   ATP [cytosol] + H2O [cytosol] + L-Glutamine [extracellular space] -> H+ [cytosol] + ADP [cytosol] + Phosphate [cytosol] + L-Glutamine [cytosol]
   Genes: Photobacterium_sp._A22_bc66__testmultiplegenomes.RAST.CDS.2519

25. TRANS RXNBWI 115637cemaizeexpGLN
   L-Glutamine [extracellular space] + H+ [extracellular space] <-> H+ [cytosol] + L-Glutamine [cytosol]
   Genes: unknown gene

26. ATP phosphohydrolase glycerol 3 phosphate importing, EC 3.6.3.20, 7.6.2.j
   ATP [cytosol] + H2O [cytosol] + Glycerol 3-phosphate [extracellular space] -> H+ [cytosol] + ADP [cytosol] + Phosphate [cytosol] + Glycerol 3-phosphate [cytosol]
   Genes: Photobacterium_sp._A22_bc66__testmultiplegenomes.RAST.CDS.4911 or Photobacterium_sp._A22_bc66__testmultiplegenomes.RAST.CDS.4910

27. TRANS RXNBWI 115531ce
   Glycerol 3-phosphate [extracellular space] + H+ [extracellular space] <-> H+ [cytosol] + Glycerol 3-phosphate [cytosol]
   Genes: Photobacterium_sp._A22_bc66__testmultiplegenomes.RAST.CDS.477

28. monosaccharide transporting ATPase, EC 3.6.3.17
   ATP [cytosol] + H2O [cytosol] + D-Ribose [extracellular space] -> H+ [cytosol] + ADP [cytosol] + Phosphate [cytosol] + D-Ribose [cytosol]
   Genes: Photobacterium_sp._A22_bc66__testmultiplegenomes.RAST.CDS.4360 or Photobacterium_sp._A22_bc66__testmultiplegenomes.RAST.CDS.4361 or Photobacterium_sp._A22_bc66__testmultiplegenomes.RAST.CDS.4358 or Photobacterium_sp._A22_bc66__testmultiplegenomes.RAST.CDS.4359

29. putrescine transport via ABC system, EC 3.6.3.31
   ATP [cytosol] + H2O [cytosol] + Putrescine [extracellular space] -> H+ [cytosol] + ADP [cytosol] + Phosphate [cytosol] + Putrescine [cytosol]
   Genes: Photobacterium_sp._A22_bc66__testmultiplegenomes.RAST.CDS.2159 or (Photobacterium_sp._A22_bc66__testmultiplegenomes.RAST.CDS.2157 or Photobacterium_sp._A22_bc66__testmultiplegenomes.RAST.CDS.2158) or Photobacterium_sp._A22_bc66__testmultiplegenomes.RAST.CDS.2161 or Photobacterium_sp._A22_bc66__testmultiplegenomes.RAST.CDS.2160

30. Transport of putrescine extracellular
   H+ [extracellular space] + Putrescine [extracellular space] <-> H+ [cytosol] + Putrescine [cytosol]
   Genes: unknown gene

31. ATP phosphohydrolase polar amino acid importing, EC 3.6.3.21
   ATP [cytosol] + H2O [cytosol] + L-Histidine [extracellular space] -> H+ [cytosol] + ADP [cytosol] + Phosphate [cytosol] + L-Histidine [cytosol]
   Genes: (Photobacterium_sp._A22_bc66__testmultiplegenomes.RAST.CDS.4097 or Photobacterium_sp._A22_bc66__testmultiplegenomes.RAST.CDS.1179) or Photobacterium_sp._A22_bc66__testmultiplegenomes.RAST.CDS.1181

32. TRANS RXNBWI 115637cemaizeexpHIS
   H+ [extracellular space] + L-Histidine [extracellular space] <-> H+ [cytosol] + L-Histidine [cytosol]
   Genes: unknown gene

33. TRANS RXNAVI 26732cebrachyexpCPD 3609, EC 3.6.3.18, 3.6.3.19, 3.A.1.1.-
   ATP [cytosol] + H2O [cytosol] + Maltose [extracellular space] -> H+ [cytosol] + ADP [cytosol] + Phosphate [cytosol] + Maltose [cytosol]
   Genes: (Photobacterium_sp._A22_bc66__testmultiplegenomes.RAST.CDS.5108 or Photobacterium_sp._A22_bc66__testmultiplegenomes.RAST.CDS.2583 or Photobacterium_sp._A22_bc66__testmultiplegenomes.RAST.CDS.5103 or Photobacterium_sp._A22_bc66__testmultiplegenomes.RAST.CDS.3987) or (Photobacterium_sp._A22_bc66__testmultiplegenomes.RAST.CDS.4546 or Photobacterium_sp._A22_bc66__testmultiplegenomes.RAST.CDS.5028) or (Photobacterium_sp._A22_bc66__testmultiplegenomes.RAST.CDS.5070 or Photobacterium_sp._A22_bc66__testmultiplegenomes.RAST.CDS.4778 or Photobacterium_sp._A22_bc66__testmultiplegenomes.RAST.CDS.5099) or (Photobacterium_sp._A22_bc66__testmultiplegenomes.RAST.CDS.5109 or Photobacterium_sp._A22_bc66__testmultiplegenomes.RAST.CDS.3988) or (Photobacterium_sp._A22_bc66__testmultiplegenomes.RAST.CDS.5028 or Photobacterium_sp._A22_bc66__testmultiplegenomes.RAST.CDS.4547) or (Photobacterium_sp._A22_bc66__testmultiplegenomes.RAST.CDS.5107 or Photobacterium_sp._A22_bc66__testmultiplegenomes.RAST.CDS.3990 or Photobacterium_sp._A22_bc66__testmultiplegenomes.RAST.CDS.3991 or Photobacterium_sp._A22_bc66__testmultiplegenomes.RAST.CDS.4915 or Photobacterium_sp._A22_bc66__testmultiplegenomes.RAST.CDS.4914) or (Photobacterium_sp._A22_bc66__testmultiplegenomes.RAST.CDS.5110 or Photobacterium_sp._A22_bc66__testmultiplegenomes.RAST.CDS.3989)

34. nickel transport via ABC system, EC 3.6.3.24, 7.2.2.i
   ATP [cytosol] + H2O [cytosol] + Nickel [extracellular space] -> H+ [cytosol] + ADP [cytosol] + Phosphate [cytosol] + Nickel [cytosol]
   Genes: (Photobacterium_sp._A22_bc66__testmultiplegenomes.RAST.CDS.1037 or Photobacterium_sp._A22_bc66__testmultiplegenomes.RAST.CDS.1038) or Photobacterium_sp._A22_bc66__testmultiplegenomes.RAST.CDS.1035 or (Photobacterium_sp._A22_bc66__testmultiplegenomes.RAST.CDS.417 or Photobacterium_sp._A22_bc66__testmultiplegenomes.RAST.CDS.1034)

35. thiamine transport via ABC system, EC 7.6.2.p
   ATP [cytosol] + H2O [cytosol] + Thiamin [extracellular space] -> H+ [cytosol] + ADP [cytosol] + Phosphate [cytosol] + Thiamin [cytosol]
   Genes: Photobacterium_sp._A22_bc66__testmultiplegenomes.RAST.CDS.31 and Photobacterium_sp._A22_bc66__testmultiplegenomes.RAST.CDS.29 and Photobacterium_sp._A22_bc66__testmultiplegenomes.RAST.CDS.30

36. Thiamine transporter
   H+ [extracellular space] + Thiamin [extracellular space] <-> H+ [cytosol] + Thiamin [cytosol]
   Genes: Photobacterium_sp._A22_bc66__testmultiplegenomes.RAST.CDS.1982

37. Glycine betaine transport via ABC system, EC 3.A.1.12.-
   ATP [cytosol] + H2O [cytosol] + Glycine betaine [extracellular space] -> H+ [cytosol] + ADP [cytosol] + Phosphate [cytosol] + Glycine betaine [cytosol]
   Genes: (Photobacterium_sp._A22_bc66__testmultiplegenomes.RAST.CDS.5171 or Photobacterium_sp._A22_bc66__testmultiplegenomes.RAST.CDS.4949) or Photobacterium_sp._A22_bc66__testmultiplegenomes.RAST.CDS.4951 or Photobacterium_sp._A22_bc66__testmultiplegenomes.RAST.CDS.4950

38. Glycine betaine transport via proton symport reversible, EC 2.A.1.6.-
   Glycine betaine [extracellular space] + H+ [extracellular space] <-> H+ [cytosol] + Glycine betaine [cytosol]
   Genes: Photobacterium_sp._A22_bc66__testmultiplegenomes.RAST.CDS.1185 or Photobacterium_sp._A22_bc66__testmultiplegenomes.RAST.CDS.2386 or Photobacterium_sp._A22_bc66__testmultiplegenomes.RAST.CDS.509

39. D methionine transport via ABC system, EC 7.4.2.j
   ATP [cytosol] + H2O [cytosol] + D-Methionine [extracellular space] -> H+ [cytosol] + ADP [cytosol] + Phosphate [cytosol] + D-Methionine [cytosol]
   Genes: Photobacterium_sp._A22_bc66__testmultiplegenomes.RAST.CDS.1029 and (Photobacterium_sp._A22_bc66__testmultiplegenomes.RAST.CDS.1031 or Photobacterium_sp._A22_bc66__testmultiplegenomes.RAST.CDS.1030)

40. Vitamin ABC transport
   ATP [cytosol] + H2O [cytosol] + cbl3 [extracellular space] -> H+ [cytosol] + ADP [cytosol] + Phosphate [cytosol] + cbl3 [cytosol]
   Genes: Photobacterium_sp._A22_bc66__testmultiplegenomes.RAST.CDS.3462 or Photobacterium_sp._A22_bc66__testmultiplegenomes.RAST.CDS.1862 or Photobacterium_sp._A22_bc66__testmultiplegenomes.RAST.CDS.1863

41. ATP phosphohydrolase ferric ion transporting, EC 3.6.3.30, 7.2.2.e
   ATP [cytosol] + H2O [cytosol] + Iron (Fe3+) [extracellular space] -> H+ [cytosol] + ADP [cytosol] + Phosphate [cytosol] + Iron (Fe3+) [cytosol]
   Genes: unknown gene

42. Uracil permease, EC 2.A.40.-.-
   H+ [extracellular space] + Uracil [extracellular space] <-> H+ [cytosol] + Uracil [cytosol]
   Genes: Photobacterium_sp._A22_bc66__testmultiplegenomes.RAST.CDS.1982 or Photobacterium_sp._A22_bc66__testmultiplegenomes.RAST.CDS.1056 or Photobacterium_sp._A22_bc66__testmultiplegenomes.RAST.CDS.1056

43. TRANS RXNBWI 115572cemaizeexpHYPOXANTHINE
   H+ [extracellular space] + Hypoxanthine [extracellular space] <-> H+ [cytosol] + Hypoxanthine [cytosol]
   Genes: Photobacterium_sp._A22_bc66__testmultiplegenomes.RAST.CDS.2024

44. TRANS RXN 206ce, EC 2.A.40.-.-
   H+ [extracellular space] + Xanthine [extracellular space] <-> H+ [cytosol] + Xanthine [cytosol]
   Genes: (Photobacterium_sp._A22_bc66__testmultiplegenomes.RAST.CDS.2621 or Photobacterium_sp._A22_bc66__testmultiplegenomes.RAST.CDS.2022 or Photobacterium_sp._A22_bc66__testmultiplegenomes.RAST.CDS.1697 or Photobacterium_sp._A22_bc66__testmultiplegenomes.RAST.CDS.2620 or Photobacterium_sp._A22_bc66__testmultiplegenomes.RAST.CDS.519) or Photobacterium_sp._A22_bc66__testmultiplegenomes.RAST.CDS.519 or Photobacterium_sp._A22_bc66__testmultiplegenomes.RAST.CDS.2022

45. Transport of deoxycytidine extracellular
   Deoxycytidine [extracellular space] + H+ [extracellular space] <-> H+ [cytosol] + Deoxycytidine [cytosol]
   Genes: Photobacterium_sp._A22_bc66__testmultiplegenomes.RAST.CDS.4923 or Photobacterium_sp._A22_bc66__testmultiplegenomes.RAST.CDS.2651 or Photobacterium_sp._A22_bc66__testmultiplegenomes.RAST.CDS.3360 or Photobacterium_sp._A22_bc66__testmultiplegenomes.RAST.CDS.2421 or Photobacterium_sp._A22_bc66__testmultiplegenomes.RAST.CDS.4217 or Photobacterium_sp._A22_bc66__testmultiplegenomes.RAST.CDS.4216

46. TRANS RXNBWI 115525cemaizeexpNA plus
   2 H+ [cytosol] + Sodium [extracellular space] <-> 2 H+ [extracellular space] + Sodium [cytosol]
   Genes: Photobacterium_sp._A22_bc66__testmultiplegenomes.RAST.CDS.2114 or Photobacterium_sp._A22_bc66__testmultiplegenomes.RAST.CDS.1064 or (Photobacterium_sp._A22_bc66__testmultiplegenomes.RAST.CDS.421 or Photobacterium_sp._A22_bc66__testmultiplegenomes.RAST.CDS.420) or (Photobacterium_sp._A22_bc66__testmultiplegenomes.RAST.CDS.2949 and Photobacterium_sp._A22_bc66__testmultiplegenomes.RAST.CDS.1865) or Photobacterium_sp._A22_bc66__testmultiplegenomes.RAST.CDS.2949 or Photobacterium_sp._A22_bc66__testmultiplegenomes.RAST.CDS.355 or Photobacterium_sp._A22_bc66__testmultiplegenomes.RAST.CDS.3408 or Photobacterium_sp._A22_bc66__testmultiplegenomes.RAST.CDS.3084 or Photobacterium_sp._A22_bc66__testmultiplegenomes.RAST.CDS.3086 or Photobacterium_sp._A22_bc66__testmultiplegenomes.RAST.CDS.3083 or Photobacterium_sp._A22_bc66__testmultiplegenomes.RAST.CDS.3085 or Photobacterium_sp._A22_bc66__testmultiplegenomes.RAST.CDS.4301 or Photobacterium_sp._A22_bc66__testmultiplegenomes.RAST.CDS.779 or Photobacterium_sp._A22_bc66__testmultiplegenomes.RAST.CDS.1545

47. Transport of citrate extracellular, EC 2.A.1.6.-
   Citrate [extracellular space] + H+ [extracellular space] <-> H+ [cytosol] + Citrate [cytosol]
   Genes: Photobacterium_sp._A22_bc66__testmultiplegenomes.RAST.CDS.5152

48. Alanine Sodium symporter
   L-Alanine [extracellular space] + Sodium [extracellular space] -> L-Alanine [cytosol] + Sodium [cytosol]
   Genes: Photobacterium_sp._A22_bc66__testmultiplegenomes.RAST.CDS.3433 or Photobacterium_sp._A22_bc66__testmultiplegenomes.RAST.CDS.1637 or Photobacterium_sp._A22_bc66__testmultiplegenomes.RAST.CDS.2467 or Photobacterium_sp._A22_bc66__testmultiplegenomes.RAST.CDS.4018

49. TRANS RXNBWI 115637cemaizeexpL ALPHA ALANINE
   L-Alanine [extracellular space] + H+ [extracellular space] <-> H+ [cytosol] + L-Alanine [cytosol]
   Genes: Photobacterium_sp._A22_bc66__testmultiplegenomes.RAST.CDS.1637 or Photobacterium_sp._A22_bc66__testmultiplegenomes.RAST.CDS.3433 or Photobacterium_sp._A22_bc66__testmultiplegenomes.RAST.CDS.2467 or Photobacterium_sp._A22_bc66__testmultiplegenomes.RAST.CDS.4018

50. TRANS RXNBWI 115637cemaizeexpL ASPARTATE
   L-Aspartate [extracellular space] + H+ [extracellular space] <-> H+ [cytosol] + L-Aspartate [cytosol]
   Genes: Photobacterium_sp._A22_bc66__testmultiplegenomes.RAST.CDS.3422 or Photobacterium_sp._A22_bc66__testmultiplegenomes.RAST.CDS.2859 or Photobacterium_sp._A22_bc66__testmultiplegenomes.RAST.CDS.1461 or Photobacterium_sp._A22_bc66__testmultiplegenomes.RAST.CDS.2517

51. nonpolar amino acid transporting ATPase, EC 3.6.3.22
   ATP [cytosol] + H2O [cytosol] + L-Methionine [extracellular space] -> H+ [cytosol] + ADP [cytosol] + Phosphate [cytosol] + L-Methionine [cytosol]
   Genes: ((Photobacterium_sp._A22_bc66__testmultiplegenomes.RAST.CDS.1031 or Photobacterium_sp._A22_bc66__testmultiplegenomes.RAST.CDS.1030) and Photobacterium_sp._A22_bc66__testmultiplegenomes.RAST.CDS.1029) or (Photobacterium_sp._A22_bc66__testmultiplegenomes.RAST.CDS.1032 or Photobacterium_sp._A22_bc66__testmultiplegenomes.RAST.CDS.4880)

52. TRANS RXNBWI 115637cemaizeexpMET
   H+ [extracellular space] + L-Methionine [extracellular space] <-> H+ [cytosol] + L-Methionine [cytosol]
   Genes: unknown gene

53. D glucose transport via PEP Pyr PTS
   D-Glucose [extracellular space] + Phosphoenolpyruvate [cytosol] -> Pyruvate [cytosol] + D-Glucose 6-phosphate [cytosol]
   Genes: (Photobacterium_sp._A22_bc66__testmultiplegenomes.RAST.CDS.3156 or Photobacterium_sp._A22_bc66__testmultiplegenomes.RAST.CDS.3900) or (Photobacterium_sp._A22_bc66__testmultiplegenomes.RAST.CDS.4451 or Photobacterium_sp._A22_bc66__testmultiplegenomes.RAST.CDS.3157) or (Photobacterium_sp._A22_bc66__testmultiplegenomes.RAST.CDS.2085 or Photobacterium_sp._A22_bc66__testmultiplegenomes.RAST.CDS.2822) or Photobacterium_sp._A22_bc66__testmultiplegenomes.RAST.CDS.5280 or Photobacterium_sp._A22_bc66__testmultiplegenomes.RAST.CDS.3155 or (Photobacterium_sp._A22_bc66__testmultiplegenomes.RAST.CDS.2085 or Photobacterium_sp._A22_bc66__testmultiplegenomes.RAST.CDS.2822)

54. Glucose 6 phosphate transport via phosphate antiport
   2 Phosphate [cytosol] + D-Glucose 6-phosphate [extracellular space] <-> 2 Phosphate [extracellular space] + D-Glucose 6-phosphate [cytosol]
   Genes: Photobacterium_sp._A22_bc66__testmultiplegenomes.RAST.CDS.1620

55. TRANS RXNBWI 115637cemaizeexpLEU
   H+ [extracellular space] + L-Leucine [extracellular space] <-> H+ [cytosol] + L-Leucine [cytosol]
   Genes: unknown gene

56. TRANS RXNBWI 115637cemaizeexpILE
   H+ [extracellular space] + L-Isoleucine [extracellular space] <-> H+ [cytosol] + L-Isoleucine [cytosol]
   Genes: unknown gene

57. folate transport via proton simport
   Folate [extracellular space] + H+ [extracellular space] <-> H+ [cytosol] + Folate [cytosol]
   Genes: unknown gene

58. TRANS RXNBWI 115637cemaizeexpTHR
   H+ [extracellular space] + L-Threonine [extracellular space] <-> H+ [cytosol] + L-Threonine [cytosol]
   Genes: unknown gene

59. TRANS RXNBWI 115637cemaizeexpTYR, EC 2.A.3.1.-
   H+ [extracellular space] + L-Tyrosine [extracellular space] <-> H+ [cytosol] + L-Tyrosine [cytosol]
   Genes: Photobacterium_sp._A22_bc66__testmultiplegenomes.RAST.CDS.2588 or Photobacterium_sp._A22_bc66__testmultiplegenomes.RAST.CDS.1494

60. TRANS RXNBWI 115637cemaizeexpPHE, EC 2.A.3.1.-
   H+ [extracellular space] + L-Phenylalanine [extracellular space] <-> H+ [cytosol] + L-Phenylalanine [cytosol]
   Genes: unknown gene

61. TRANS RXNBWI 115637cemaizeexpSER, EC 2.A.42.-.-
   H+ [extracellular space] + L-Serine [extracellular space] <-> H+ [cytosol] + L-Serine [cytosol]
   Genes: Photobacterium_sp._A22_bc66__testmultiplegenomes.RAST.CDS.5167 or Photobacterium_sp._A22_bc66__testmultiplegenomes.RAST.CDS.5166 or Photobacterium_sp._A22_bc66__testmultiplegenomes.RAST.CDS.1105 or Photobacterium_sp._A22_bc66__testmultiplegenomes.RAST.CDS.1552

62. Nicotinate transport Plasma membrane
   Nicotinate [extracellular space] <-> Nicotinate [cytosol]
   Genes: unknown gene

63. Inorganic phosphate transporter, EC 2.A.20.-.-
   H+ [cytosol] + Phosphate [cytosol] -> H+ [extracellular space] + Phosphate [extracellular space]
   Genes: Photobacterium_sp._A22_bc66__testmultiplegenomes.RAST.CDS.3536

64. phosphate transport inout via three Na plus symporter, EC 2.A.58.-.-
   3 Sodium [extracellular space] + Phosphate [extracellular space] -> Phosphate [cytosol] + 3 Sodium [cytosol]
   Genes: Photobacterium_sp._A22_bc66__testmultiplegenomes.RAST.CDS.3410

65. TRANS RXNBWI 115401cemaizeexpOH
   H2O [extracellular space] <-> H2O [cytosol]
   Genes: Photobacterium_sp._A22_bc66__testmultiplegenomes.RAST.CDS.2697

66. TRANS RXN 173ce
   Ammonium [extracellular space] <-> Ammonium [cytosol]
   Genes: Photobacterium_sp._A22_bc66__testmultiplegenomes.RAST.CDS.818 or Photobacterium_sp._A22_bc66__testmultiplegenomes.RAST.CDS.5033

67. CO2 transporter via diffusion
   CO2 [extracellular space] <-> CO2 [cytosol]
   Genes: unknown gene

68. TRANS RXNAVI 26568ce
   O2 [extracellular space] -> O2 [cytosol]
   Genes: unknown gene

69. acetate reversible transport via proton symport, EC 2.A.1.13.-
   Acetate [extracellular space] + H+ [extracellular space] <-> H+ [cytosol] + Acetate [cytosol]
   Genes: Photobacterium_sp._A22_bc66__testmultiplegenomes.RAST.CDS.1549

70. D alanine transport via proton symport, EC 2.A.3.1.-
   D-Alanine [extracellular space] + H+ [extracellular space] <-> H+ [cytosol] + D-Alanine [cytosol]
   Genes: Photobacterium_sp._A22_bc66__testmultiplegenomes.RAST.CDS.4018 or Photobacterium_sp._A22_bc66__testmultiplegenomes.RAST.CDS.2467 or Photobacterium_sp._A22_bc66__testmultiplegenomes.RAST.CDS.3433 or Photobacterium_sp._A22_bc66__testmultiplegenomes.RAST.CDS.1637

71. L arabinose transport via proton symport
   L-Arabinose [extracellular space] + H+ [extracellular space] <-> H+ [cytosol] + L-Arabinose [cytosol]
   Genes: Photobacterium_sp._A22_bc66__testmultiplegenomes.RAST.CDS.4452

72. TRANS RXNBWI 115637cemaizeexpASN
   L-Asparagine [extracellular space] + H+ [extracellular space] <-> H+ [cytosol] + L-Asparagine [cytosol]
   Genes: unknown gene

73. calcium transport inout via proton antiporter, EC 2.A.19.-.-
   H+ [extracellular space] + Calcium [cytosol] <-> H+ [cytosol] + Calcium [extracellular space]
   Genes: Photobacterium_sp._A22_bc66__testmultiplegenomes.RAST.CDS.749 or Photobacterium_sp._A22_bc66__testmultiplegenomes.RAST.CDS.3912

74. Cadmium translocating P type ATPase, EC 3.6.3.3, 3.6.3.46, 3.A.3.-.-
   ATP [cytosol] + H2O [cytosol] + Cadmium [cytosol] -> H+ [cytosol] + ADP [cytosol] + Phosphate [cytosol] + Cadmium [extracellular space]
   Genes: Photobacterium_sp._A22_bc66__testmultiplegenomes.RAST.CDS.2803 or Photobacterium_sp._A22_bc66__testmultiplegenomes.RAST.CDS.2804 or Photobacterium_sp._A22_bc66__testmultiplegenomes.RAST.CDS.1117 or Photobacterium_sp._A22_bc66__testmultiplegenomes.RAST.CDS.1118 or Photobacterium_sp._A22_bc66__testmultiplegenomes.RAST.CDS.5056

75. cadminum transport out via antiport
   H+ [extracellular space] + Potassium [extracellular space] + Cadmium [cytosol] <-> H+ [cytosol] + Cadmium [extracellular space] + Potassium [cytosol]
   Genes: Photobacterium_sp._A22_bc66__testmultiplegenomes.RAST.CDS.3031

76. ZN2t4
   H+ [extracellular space] + Potassium [extracellular space] + Zinc [cytosol] <-> H+ [cytosol] + Zinc [extracellular space] + Potassium [cytosol]
   Genes: Photobacterium_sp._A22_bc66__testmultiplegenomes.RAST.CDS.3031

77. TRANS RXN 3ce, EC 2.A.37.-.-
   H+ [extracellular space] + Potassium [extracellular space] <-> H+ [cytosol] + Potassium [cytosol]
   Genes: Photobacterium_sp._A22_bc66__testmultiplegenomes.RAST.CDS.331 or (Photobacterium_sp._A22_bc66__testmultiplegenomes.RAST.CDS.332 or Photobacterium_sp._A22_bc66__testmultiplegenomes.RAST.CDS.333 or Photobacterium_sp._A22_bc66__testmultiplegenomes.RAST.CDS.401)

78. TRANS RXNBWI 115525cemaizeexpK plus, EC 2.A.37.-.-
   H+ [extracellular space] + Potassium [cytosol] -> H+ [cytosol] + Potassium [extracellular space]
   Genes: Photobacterium_sp._A22_bc66__testmultiplegenomes.RAST.CDS.646 or Photobacterium_sp._A22_bc66__testmultiplegenomes.RAST.CDS.3004

79. zinc transport via ABC system, EC 3.A.1.15.-, 7.2.2.s
   ATP [cytosol] + H2O [cytosol] + Zinc [extracellular space] -> H+ [cytosol] + ADP [cytosol] + Phosphate [cytosol] + Zinc [cytosol]
   Genes: (Photobacterium_sp._A22_bc66__testmultiplegenomes.RAST.CDS.2975 or Photobacterium_sp._A22_bc66__testmultiplegenomes.RAST.CDS.2974 or Photobacterium_sp._A22_bc66__testmultiplegenomes.RAST.CDS.5221) or (Photobacterium_sp._A22_bc66__testmultiplegenomes.RAST.CDS.5220 or Photobacterium_sp._A22_bc66__testmultiplegenomes.RAST.CDS.2977) or (Photobacterium_sp._A22_bc66__testmultiplegenomes.RAST.CDS.2976 or Photobacterium_sp._A22_bc66__testmultiplegenomes.RAST.CDS.5219)

80. TRANS RXN 199ce
   Cytosine [extracellular space] + H+ [extracellular space] <-> H+ [cytosol] + Cytosine [cytosol]
   Genes: Photobacterium_sp._A22_bc66__testmultiplegenomes.RAST.CDS.1982 or (Photobacterium_sp._A22_bc66__testmultiplegenomes.RAST.CDS.5308 or Photobacterium_sp._A22_bc66__testmultiplegenomes.RAST.CDS.3632)